Thiamine metabolism in Homo sapiens
Subsystem of ecModel_batch (SysBioChalmers/EnzymeConstrained_humanModels), a genome-scale metabolic model of Homo sapiens. It holds 5 reactions and 3 genes.

1. (No1)
   ATP [cytosol] + thiamin [cytosol] + 0.0040258 prot_Q9H3S4 [extracellular] → AMP [cytosol] + H+ [cytosol] + thiamin-PP [cytosol]
   Genes: TPK1

2. (No1)
   ATP [cytosol] + thiamin-PP [cytosol] + 0.0040258 prot_Q9H3S4 [extracellular] → ADP [cytosol] + thiamin-PPP [cytosol]
   Genes: TPK1

3. (No1)
   H2O [cytosol] + thiamin-PPP [cytosol] + 1.1574e-06 prot_Q9BU02 [extracellular] → H+ [cytosol] + Pi [cytosol] + thiamin-PP [cytosol]
   Genes: THTPA

4. (No1)
   H2O [cytosol] + thiamin-PP [cytosol] + 0.0323 prot_Q9BSD7 [extracellular] → H+ [cytosol] + Pi [cytosol] + thiamin-P [cytosol]
   Genes: NTPCR

5. (No1)
   H2O [mitochondria] + thiamin-PP [mitochondria] + 0.0323 prot_Q9BSD7 [extracellular] → H+ [mitochondria] + Pi [mitochondria] + thiamin-P [mitochondria]
   Genes: NTPCR